ML_bin_26_pep (JianfengLiu1/Biohydrogen_GEMs_iMeta): One carbon pool by folate
Organism: an organism or community that the file does not name
3 reactions and 3 genes.
The model file names no subsystems; reactions are grouped by the subsystem or pathway that their identifiers have in BiGG, VMH, KEGG or MetaCyc, so a group may be only a fragment of its pathway.

1. Dihydrofolate reductase (NAD+) (DHFR2i), EC 1.5.1.3
   7,8-Dihydrofolate + H+ + NADH => NAD+ + 5,6,7,8-Tetrahydrofolate  (cytosol)
   KEGG R00936; MetaNetX MNXR97402

2. Glycine cleavage complex (GCCb), EC 2.1.2.10
   S Aminomethyldihydrolipoylprotein CH6NS2X + 5,6,7,8-Tetrahydrofolate => Dihydrolipolprotein H2S2X + 5,10-Methylenetetrahydrofolate + Ammonium  (cytosol)
   Genes: ML_bin_26_GM000601 or ML_bin_26_GM000603
   KEGG R04125; MetaNetX MNXR100068

3. FGFT_1
   N1-(5-Phospho-D-ribosyl)glycinamide + H2O + 5,10-Methenyltetrahydrofolate => N2-Formyl-N1-(5-phospho-D-ribosyl)glycinamide + 2 H+ + 5,6,7,8-Tetrahydrofolate  (cytosol)
   Genes: ML_bin_26_GM001042

Genes: ML_bin_26_GM001042, ML_bin_26_GM000601, ML_bin_26_GM000603